Degradation of aromatic compounds - Paracoccus marcusii
KEGG pathway pmau01220
Organism: Paracoccus marcusii (Prokaryotes > Bacteria > Alphaproteobacteria > Paracoccus)
The steps and any description are KEGG's general ones. This genome's genes are matched to them by orthology.
Class: Pathway map

Microorganisms are known to be capable of degrading diverse chemical substances including man-made chemicals in the environment that are mostly aromatic compounds. This diagram illustrates combination patterns of reaction modules for biodegradation of aromatic compounds, consisting of three main types of ring dihydroxylation modules, followed by meta- or ortho-cleavage modules, together with an optional preprocessing module for converting methyl group to carboxyl group on the aromatic ring.

Reactions:
- Catechol => 2-Hydroxymuconate semialdehyde. Catechol + Oxygen <=> 2-Hydroxymuconate semialdehyde (R00816, EC 1.13.11.2). Catalysed by catechol 2,3-dioxygenase: catE (CP157_02989).
- 4-Methylcatechol => 2-Hydroxy-5-methyl-cis,cis-muconic semialdehyde. 4-Methylcatechol + Oxygen <=> 2-Hydroxy-5-methyl-cis,cis-muconic semialdehyde (R05295, EC 1.13.11.2). Catalysed by catechol 2,3-dioxygenase: catE.
- trans-Cinnamate => cis-3-(3-Carboxyethenyl)-3,5-cyclohexadiene-1,2-diol. trans-Cinnamate + Oxygen + NADH + H+ <=> cis-3-(3-Carboxyethenyl)-3,5-cyclohexadiene-1,2-diol + NAD+ (R06783, EC 1.14.12.19). Catalysed by 3-phenylpropionate/trans-cinnamate dioxygenase ferredoxin reductase component: thcD (CP157_02677).
- 2-Oxo-2,3-dihydrofuran-5-acetate => 3-Oxoadipate. 2-Oxo-2,3-dihydrofuran-5-acetate + H2O <=> 3-Oxoadipate (R02991, EC 3.1.1.24). Catalysed by 3-oxoadipate enol-lactonase: catD (CP157_03042).
- 3,4-Dihydroxybenzoate => 3-Carboxy-cis,cis-muconate. 3,4-Dihydroxybenzoate + Oxygen <=> 3-Carboxy-cis,cis-muconate (R01631, EC 1.13.11.3). Catalysed by protocatechuate 3,4-dioxygenase, alpha subunit: pcaG (CP157_03045); protocatechuate 3,4-dioxygenase, beta subunit: pcaH (CP157_03044).
- 3-Carboxy-cis,cis-muconate => 2-Carboxy-2,5-dihydro-5-oxofuran-2-acetate. 2-Carboxy-2,5-dihydro-5-oxofuran-2-acetate <=> 3-Carboxy-cis,cis-muconate (R03307, EC 5.5.1.2). Catalysed by 3-carboxy-cis,cis-muconate cycloisomerase: pcaB (CP157_03048).
- 2-Carboxy-2,5-dihydro-5-oxofuran-2-acetate => 2-Oxo-2,3-dihydrofuran-5-acetate. 2-Carboxy-2,5-dihydro-5-oxofuran-2-acetate <=> 2-Oxo-2,3-dihydrofuran-5-acetate + CO2 (R03470, EC 4.1.1.44). Catalysed by 4-carboxymuconolactone decarboxylase: CP157_00970, CP157_03043.
- 2,3-Dihydroxytoluene => 2-Hydroxy-6-keto-2,4-heptadienoate. 2,3-Dihydroxytoluene + Oxygen <=> 2-Hydroxy-6-keto-2,4-heptadienoate (R04089, EC 1.13.11.2). Catalysed by catechol 2,3-dioxygenase: catE.
- 3-Vinylcatechol => 2-Hydroxy-6-oxoocta-2,4,7-trienoate. 3-Vinylcatechol + Oxygen <=> 2-Hydroxy-6-oxoocta-2,4,7-trienoate (R05404, EC 1.13.11.2). Catalysed by catechol 2,3-dioxygenase: catE.
- Phenylpropanoate => cis-3-(Carboxy-ethyl)-3,5-cyclo-hexadiene-1,2-diol. Phenylpropanoate + Oxygen + NADH + H+ <=> cis-3-(Carboxy-ethyl)-3,5-cyclo-hexadiene-1,2-diol + NAD+ (R06782, EC 1.14.12.19). Catalysed by 3-phenylpropionate/trans-cinnamate dioxygenase ferredoxin reductase component: thcD.
- 1-Hydroxymethylnaphthalene => 1-Naphthaldehyde. 1-Hydroxymethylnaphthalene + NAD+ <=> 1-Naphthaldehyde + NADH + H+ (R06917, EC 1.1.1.1). Catalysed by S-(hydroxymethyl)glutathione dehydrogenase / alcohol dehydrogenase: flhA_1 (CP157_00049).
- (2-Naphthyl)methanol => 2-Naphthaldehyde. (2-Naphthyl)methanol + NAD+ <=> 2-Naphthaldehyde + NADH + H+ (R06927, EC 1.1.1.1). Catalysed by S-(hydroxymethyl)glutathione dehydrogenase / alcohol dehydrogenase: flhA_1.
